Cardiolipin Biosynthesis CL(16:0/16:0/21:0/i-22:0) (SMP0301471)

Organism: Mus musculus
Category: Metabolite Pathway / Metabolic

Description
Cardiolipin (CL) is an important component of the inner mitochondrial membrane where it constitutes about 20% of the total lipid composition. It is essential for the optimal function of numerous enzymes that are involved in mitochondrial energy metabolism (Wikipedia). Cardiolipin biosynthesis occurs mainly in the mitochondria, but there also exists an alternative synthesis route for CDP-diacylglycerol that takes place in the endoplasmic reticulum. This second route may supplement this pathway. All membrane-localized enzymes are coloured dark green in the image. First, dihydroxyacetone phosphate (or glycerone phosphate) from glycolysis is used by the cytosolic enzyme glycerol-3-phosphate dehydrogenase [NAD(+)] to synthesize sn-glycerol 3-phosphate. Second, the mitochondrial outer membrane enzyme glycerol-3-phosphate acyltransferase esterifies an acyl-group to the sn-1 position of sn-glycerol 3-phosphate to form 1-acyl-sn-glycerol 3-phosphate (lysophosphatidic acid or LPA). Third, the enzyme 1-acyl-sn-glycerol-3-phosphate acyltransferase converts LPA into phosphatidic acid (PA or 1,2-diacyl-sn-glycerol 3-phosphate) by esterifying an acyl-group to the sn-2 position of the glycerol backbone. PA is then transferred to the inner mitochondrial membrane to continue cardiolipin synthesis. Fourth, magnesium-dependent phosphatidate cytidylyltransferase catalyzes the conversion of PA into CDP-diacylglycerol. Fifth, CDP-diacylglycerol--glycerol-3-phosphate 3-phosphatidyltransferase synthesizes phosphatidylglycerophosphate (PGP). Sixth, phosphatidylglycerophosphatase and protein-tyrosine phosphatase dephosphorylates PGP to form phosphatidylglycerol (PG). Last, cardiolipin synthase catalyzes the synthesis of cardiolipin by transferring a phosphatidyl group from a second CDP-diacylglycerol to PG. It requires a divalent metal cation cofactor.

Proteins
Glycerol-3-phosphate dehydrogenase [NAD(+)], cytoplasmic (Gpd1, P13707); Glycerol-3-phosphate dehydrogenase [NAD(+)], cytoplasmic (Gpd1, Q5DTS5); 1-Acyl-sn-glycerol-3-phosphate acyltransferase epsilon (Agpat5, Q9D1E8); 1-acyl-sn-glycerol-3-phosphate acyltransferase epsilon (Agpat5, Q8CGN6); Phosphatidate cytidylyltransferase 2 (Cds2, Q99L43); Phosphatidate cytidylyltransferase 2 (Cds2, Q6NSU1); CDP-diacylglycerol--glycerol-3-phosphate 3-phosphatidyltransferase, mitochondrial (Pgs1, Q8BHF7); CDP-diacylglycerol--glycerol-3-phosphate 3-phosphatidyltransferase, mitochondrial (Pgs1, Q8R4R7); Phosphatidylglycerophosphatase and protein-tyrosine phosphatase 1 (Ptpmt1, Q66GT5); Phosphatidylglycerophosphatase and protein-tyrosine phosphatase 1 (Ptpmt1, Q9D622); Glycerol-3-phosphate acyltransferase; Cardiolipin synthase

Genes in the diagram
Gpam, Crls1

Metabolites
CDP-DG(14:0/14:0); CDP-DG(16:0/14:0); Coenzyme A; Cytidine monophosphate; Cytidine triphosphate; Dihydroxyacetone phosphate; Glycerol 3-phosphate; Hydrogen Ion; LysoPA(16:0/0:0); NAD; NADH; Oleoyl-CoA; PA(16:0/14:0); PG(16:0/16:0); PGP(16:0/14:0); Phosphate; Pyrophosphate; Tetradecanoyl-CoA ; Water

Reactions among these elements
1. Dihydroxyacetone phosphate + NADH => Glycerol 3-phosphate + NAD; catalyst: Glycerol-3-phosphate dehydrogenase [NAD(+)], cytoplasmic (Gpd1)

References
PMID 3027100, PMID 3755721, PMID 3015943, PMID 1721057, PMID 16682971, PMID 16141072